One subsystem of 28091.9 (emmamglass/PATHGENN), a genome-scale metabolic model of Neisseria weaveri: 8 reactions and 7 genes.
The model file names no subsystems; reactions are grouped by the subsystem or pathway that their identifiers have in BiGG, VMH, KEGG or MetaCyc, so a group may be only a fragment of its pathway.
The model names genes by KEGG entries, such as nwe:SAMEA3174300_1563. These are probably homologs, not this organism's own genes.

- Glyceraldehyde3-phosphate + Pyruvate + H+ -> 1-deoxy-D-xylulose5-phosphate + CO2 in the cytosol. 1-Deoxy-D-Xylulose-5-Phosphate Synthase (EC 2.2.1.7), encoded by nwe:SAMEA3174300_1563.
- Glycine -> Iminoglycine + 2 H+ in the cytosol. glycine oxidase (EC 1.4.3.19), encoded by nwe:SAMEA3174300_1631.
- Toxopyrimidine + ATP <-> ADP + H+ + 4-Amino-5-phosphomethyl-2-methylpyrimidine in the cytosol. Hydroxymethylpyrimidine Kinase (Phosphorylating) (EC 2.7.1.49), encoded by nwe:SAMEA3174300_0412.
- 4-Amino-5-phosphomethyl-2-methylpyrimidine + ATP <-> ADP + 4-Amino-2-methyl-5-diphosphomethylpyrimidine in the cytosol. Hydroxymethylpyrimidine Phosphokinase (EC 2.7.4.7), encoded by nwe:SAMEA3174300_0412.
- 4-Methyl-5--2-phosphoethyl-thiazole + 4-Amino-2-methyl-5-diphosphomethylpyrimidine + H+ <-> PPi + Thiamine phosphate in the cytosol. Tmp-Ppase (EC 2.5.1.3), encoded by nwe:SAMEA3174300_2057.
- H2O + Thiamine phosphate -> Thiamin + Phosphate + H+ in the cytosol. Rxnqt-4191.D (EC 3.1.3.-, 3.1.3.100, 3.1.3.2), encoded by psuu:Psuf_007680 or nwe:SAMEA3174300_1791.
- H2O + TPP <-> Phosphate + H+ + Thiamine phosphate in the cytosol. Thiamin Diphosphate Phosphohydrolase (EC 3.6.1.15), encoded by psuu:Psuf_007680 or nwe:SAMEA3174300_1791.
- ATP + Thiamine phosphate -> ADP + TPP in the cytosol. ATP:thiamin-phosphate phosphotransferase (EC 2.7.4.16), encoded by nwe:SAMEA3174300_0121.

Subsystem: Thiamine metabolism